One subsystem of SRR22360817_bin.20 (ParkinsonLab/Chicken_microbiome), a genome-scale metabolic model of an organism or community that the file does not name: 15 reactions and 15 genes.

1. L-Tyrosine:tRNA(Tyr) ligase (AMP-forming), EC 6.1.1.1
   ATP + L-Tyrosine + tRNA(Tyr) <-> PPi + H+ + AMP + L-Tyrosyl-tRNA(Tyr)  (cytosol)
   Genes: k141_122580_2650_1445

2. L-Alanine:tRNA(Ala) ligase (AMP-forming), EC 6.1.1.7
   ATP + L-Alanine + tRNA(Ala) <-> PPi + H+ + AMP + L-Alanyl-tRNA  (cytosol)
   Genes: k141_156390_706_2457

3. L-Asparagine:tRNA(Asn) ligase (AMP-forming), EC 6.1.1.22
   ATP + L-Asparagine + tRNA(Asn) <-> PPi + H+ + AMP + Asn-tRNA(Asn)  (cytosol)
   Genes: k141_37834_10026_11393

4. L-Cysteine:tRNA(Cys) ligase (AMP-forming), EC 6.1.1.16
   ATP + L-Cysteine + tRNA(Cys) <-> PPi + H+ + AMP + L-Cysteinyl-tRNA(Cys)  (cytosol)
   Genes: k141_7671_8116_9477

5. L-Histidine:tRNA(His) ligase (AMP-forming), EC 6.1.1.21
   ATP + L-Histidine + tRNA(His) <-> PPi + H+ + AMP + L-Histidyl-tRNA(His)  (cytosol)
   Genes: k141_37834_7460_8683

6. L-Isoleucine:tRNA(Ile) ligase (AMP-forming), EC 6.1.1.5
   ATP + L-Isoleucine + tRNA(Ile) -> PPi + H+ + AMP + L-Isoleucyl-tRNA(Ile)  (cytosol)
   Genes: k141_191669_32979_30481 or k141_203670_11560_8495

7. L-Methionine:tRNAMet ligase (AMP-forming), EC 6.1.1.10
   ATP + L-Methionine + tRNA(Met) <-> PPi + H+ + AMP + L-Methionyl-tRNA  (cytosol)
   Genes: k141_99916_7079_5592

8. L-Proline:tRNA(Pro) ligase (AMP-forming), EC 6.1.1.15
   ATP + L-Proline + tRNA(Pro) <-> PPi + 2 H+ + AMP + L-Prolyl-tRNA(Pro)  (cytosol)
   Genes: k141_203749_3727_2315

9. L-Serine:tRNA(Ser) ligase (AMP-forming), EC 6.1.1.11
   ATP + L-Serine + tRNA(Ser) <-> PPi + 2 H+ + AMP + L-Seryl-tRNA(Ser)  (cytosol)
   Genes: k141_156390_11082_12353

10. L-Threonine:tRNA(Thr) ligase (AMP-forming), EC 6.1.1.3
   ATP + L-Threonine + tRNA(Thr) <-> PPi + 2 H+ + AMP + L-Threonyl-tRNA(Thr)  (cytosol)
   Genes: k141_174522_29773_28043

11. L-Tryptophan -tRNA(Trp) ligase (AMP-forming), EC 6.1.1.2
   ATP + L-Tryptophan + tRNA(Trp) -> PPi + H+ + AMP + L-Tryptophanyl-tRNA(Trp)  (cytosol)
   Genes: k141_160983_1901_2875

12. L-Valine:tRNAVal ligase (AMP-forming), EC 6.1.1.9
   ATP + L-Valine + tRNA(Val) <-> PPi + H+ + AMP + L-Valyl-tRNA(Val)  (cytosol)
   Genes: k141_191669_32979_30481 or k141_203670_11560_8495

13. L-Aspartate:tRNA(Asp) ligase (AMP-forming), EC 6.1.1.23
   ATP + L-Aspartate + tRNA(Asp) <-> PPi + H+ + AMP + L-Aspartyl-tRNA(Asp)  (cytosol)
   Genes: k141_37834_8732_10015

14. L-Glutamate:tRNA(Glu) ligase (AMP-forming), EC 6.1.1.24
   ATP + L-Glutamate + tRNA-Glu -> PPi + H+ + AMP + L-Glutamyl-tRNA-Glu  (cytosol)
   Genes: k141_15228_2651_1029

15. Lysyl-tRNA synthetase, EC 6.1.1.6
   ATP + L-Lysine + tRNA(Lys) <-> PPi + H+ + AMP + L-Lysine-tRNA (Lys)  (cytosol)
   Genes: k141_138833_1379_3

Genes: k141_122580_2650_1445, k141_156390_706_2457, k141_37834_10026_11393, k141_7671_8116_9477, k141_37834_7460_8683, k141_191669_32979_30481, k141_203670_11560_8495, k141_99916_7079_5592, k141_203749_3727_2315, k141_156390_11082_12353, k141_174522_29773_28043, k141_160983_1901_2875, k141_37834_8732_10015, k141_15228_2651_1029, k141_138833_1379_3

Subsystem: tRNA charging